SRR9222392.asm1 (Gibbons-Lab/2021_microbiome_course_data): ATP-driven transport
Organism: an organism or community that the file does not name
12 reactions and 15 genes.
The model file names no subsystems; reactions are grouped by the subsystem or pathway that their identifiers have in BiGG, VMH, KEGG or MetaCyc, so a group may be only a fragment of its pathway.

- L-Arginine [extracellular space] + ATP [cytosol] + H2O [cytosol] => ADP [cytosol] + L-Arginine [cytosol] + H+ [cytosol] + Phosphate [cytosol]. L-arginine transport via ABC system (EC 3.6.3.21), encoded by k79_352_57 or k79_611_77 or k79_755_10 or k79_80_6 or (k79_352_57 and k79_80_6) or (k79_352_57 and k79_352_58 and k79_80_6).
- L-Asparagine [extracellular space] + ATP [cytosol] + H2O [cytosol] => ADP [cytosol] + L-Asparagine [cytosol] + H+ [cytosol] + Phosphate [cytosol]. L-asparagine transport via ABC system, encoded by k79_352_57 or k79_611_77 or k79_755_10 or k79_80_6.
- ATP [cytosol] + Glycine [extracellular space] + H2O [cytosol] => ADP [cytosol] + Glycine [cytosol] + H+ [cytosol] + Phosphate [cytosol]. Glycine transport via ABC system, encoded by k79_352_57 or k79_611_77 or k79_755_10 or k79_80_6.
- ATP [cytosol] + H2O [cytosol] + L-Lysine [extracellular space] => ADP [cytosol] + H+ [cytosol] + L-Lysine [cytosol] + Phosphate [cytosol]. L-lysine transport via ABC system (EC 3.6.3.21), encoded by k79_352_57 or k79_611_77 or k79_755_10 or k79_80_6 or k79_816_20.
- ATP [cytosol] + H2O [cytosol] + Sodium [extracellular space] => ADP [cytosol] + H+ [cytosol] + Sodium [cytosol] + Phosphate [cytosol]. NAabc, encoded by k79_878_83.
- ATP [cytosol] + H2O [cytosol] + Nitrate [extracellular space] => ADP [cytosol] + H+ [cytosol] + Nitrate [cytosol] + Phosphate [cytosol]. NO3abc, encoded by k79_403_118 or k79_403_20 or k79_568_8 or (k79_568_8 and k79_568_9).
- ATP [cytosol] + H2O [cytosol] + L-Phenylalanine [extracellular space] => ADP [cytosol] + H+ [cytosol] + L-Phenylalanine [cytosol] + Phosphate [cytosol]. PHEabc, encoded by k79_352_57 or k79_611_77 or k79_755_10 or k79_80_6.
- ATP [cytosol] + H2O [cytosol] + Raffinose [extracellular space] => ADP [cytosol] + H+ [cytosol] + Phosphate [cytosol] + Raffinose [cytosol]. Raffinose transport via ABC system (import), encoded by k79_862_2 and k79_862_3.
- ATP [cytosol] + H2O [cytosol] + L-Serine [extracellular space] => ADP [cytosol] + H+ [cytosol] + Phosphate [cytosol] + L-Serine [cytosol]. L-serine transport via ABC system, encoded by k79_352_57 or k79_611_77 or k79_755_10 or k79_80_6.
- ATP [cytosol] + H2O [cytosol] + L-Threonine [extracellular space] => ADP [cytosol] + H+ [cytosol] + Phosphate [cytosol] + L-Threonine [cytosol]. L-threonine transport via ABC system, encoded by k79_352_57 or k79_611_77 or k79_755_10 or k79_80_6 or (k79_403_26 and k79_878_18).
- ATP [cytosol] + H2O [cytosol] + L-Tryptophan [extracellular space] => ADP [cytosol] + H+ [cytosol] + Phosphate [cytosol] + L-Tryptophan [cytosol]. TRPabc, encoded by k79_352_57 or k79_611_77 or k79_755_10 or k79_80_6.
- ATP [cytosol] + H2O [cytosol] + L-Tyrosine [extracellular space] => ADP [cytosol] + H+ [cytosol] + Phosphate [cytosol] + L-Tyrosine [cytosol]. TYRabc, encoded by k79_352_57 or k79_611_77 or k79_755_10 or k79_80_6.